A KEGG organism pathway
Organism: Pectobacterium cacticida (Prokaryotes > Bacteria > Enterobacteria > Pectobacterium) (part 1 of 2)
The steps and any description are KEGG's general ones. This genome's genes are matched to them by orthology.

Reaction sequence 1
1. beta-D-Glucose 6-phosphate <=> D-Glucono-1,5-lactone 6-phosphate. beta-D-Glucose 6-phosphate + NADP+ <=> D-Glucono-1,5-lactone 6-phosphate + NADPH + H+ (R02736, EC 1.1.1.363, 1.1.1.49). Catalysed by glucose-6-phosphate 1-dehydrogenase: zwf (OI450_10370). Alternatively: beta-D-Glucose 6-phosphate + NAD+ <=> D-Glucono-1,5-lactone 6-phosphate + NADH + H+ (R10907, EC 1.1.1.363). Catalysed by glucose-6-phosphate 1-dehydrogenase: zwf.
2. D-Glucono-1,5-lactone 6-phosphate <=> 6-Phospho-D-gluconate. D-Glucono-1,5-lactone 6-phosphate + H2O <=> 6-Phospho-D-gluconate (R02035, EC 3.1.1.31). Catalysed by 6-phosphogluconolactonase: OI450_00775, pgl (OI450_06360).
3. 6-Phospho-D-gluconate <=> D-Ribulose 5-phosphate. 6-Phospho-D-gluconate + NADP+ <=> D-Ribulose 5-phosphate + CO2 + NADPH + H+ (R01528, EC 1.1.1.44). Catalysed by 6-phosphogluconate dehydrogenase: gndA (OI450_06530). Alternatively: 6-Phospho-D-gluconate + NAD+ <=> D-Ribulose 5-phosphate + CO2 + NADH + H+ (R10221, EC 1.1.1.343). Catalysed by 6-phosphogluconate dehydrogenase: gndA.
4. D-Ribulose 5-phosphate <=> D-Xylulose 5-phosphate (R01529, EC 5.1.3.1). Catalysed by ribulose-phosphate 3-epimerase: rpe (OI450_16920).
5. From the product of step 3: D-Ribulose 5-phosphate <=> D-Ribose 5-phosphate. D-Ribose 5-phosphate <=> D-Ribulose 5-phosphate (R01056, EC 5.3.1.6). Catalysed by ribose 5-phosphate isomerase A: rpiA (OI450_15400).
6. D-Ribose 5-phosphate + D-Xylulose 5-phosphate <=> Sedoheptulose 7-phosphate + D-Glyceraldehyde 3-phosphate. Sedoheptulose 7-phosphate + D-Glyceraldehyde 3-phosphate <=> D-Ribose 5-phosphate + D-Xylulose 5-phosphate (R01641, EC 2.2.1.1). Catalysed by transketolase: OI450_10805, OI450_10810, tkt (OI450_15440).
7. Sedoheptulose 7-phosphate + D-Glyceraldehyde 3-phosphate <=> D-Erythrose 4-phosphate + D-Fructose 6-phosphate (R08575, EC 2.2.1.2). Catalysed by transaldolase: tal (OI450_15310).
8. D-Erythrose 4-phosphate + D-Xylulose 5-phosphate <=> D-Fructose 6-phosphate + D-Glyceraldehyde 3-phosphate. D-Fructose 6-phosphate + D-Glyceraldehyde 3-phosphate <=> D-Erythrose 4-phosphate + D-Xylulose 5-phosphate (R01067, EC 2.2.1.1). Catalysed by transketolase: OI450_10805, OI450_10810, tkt.
9. D-Fructose 6-phosphate <=> alpha-D-Glucose 6-phosphate. alpha-D-Glucose 6-phosphate <=> D-Fructose 6-phosphate (R13199, EC 5.3.1.9). Catalysed by glucose-6-phosphate isomerase: pgi (OI450_16545).
10. alpha-D-Glucose 6-phosphate <=> beta-D-Glucose 6-phosphate (R02739, EC 5.1.3.15, 5.3.1.9). Catalysed by glucose-6-phosphate 1-epimerase: OI450_09835; glucose-6-phosphate isomerase: pgi.

Reaction sequence 2
1. D-Galacturonate <=> D-Tagaturonate (R01983, EC 5.3.1.12). Catalysed by glucuronate isomerase: uxaC (OI450_16085).
2. D-Tagaturonate <=> D-Altronate. D-Altronate + NAD+ <=> D-Tagaturonate + NADH + H+ (R02555, EC 1.1.1.58). Catalysed by tagaturonate reductase: OI450_16080.
3. D-Altronate <=> 2-Dehydro-3-deoxy-D-gluconate. D-Altronate <=> 2-Dehydro-3-deoxy-D-gluconate + H2O (R01540, EC 4.2.1.7). Catalysed by altronate hydrolase: OI450_16075.
4. 2-Dehydro-3-deoxy-D-gluconate <=> 2-Dehydro-3-deoxy-6-phospho-D-gluconate. ATP + 2-Dehydro-3-deoxy-D-gluconate <=> ADP + 2-Dehydro-3-deoxy-6-phospho-D-gluconate (R01541, EC 2.7.1.45). Catalysed by 2-dehydro-3-deoxygluconokinase: OI450_00410, OI450_11555.
5. 2-Dehydro-3-deoxy-6-phospho-D-gluconate <=> Pyruvate + D-Glyceraldehyde 3-phosphate. 2-Dehydro-3-deoxy-6-phospho-D-gluconate <=> D-Glyceraldehyde 3-phosphate + Pyruvate (R05605, EC 4.1.2.14). Catalysed by 2-dehydro-3-deoxyphosphogluconate aldolase / (4S)-4-hydroxy-2-oxoglutarate aldolase: OI450_10365.

Reaction sequence 3
1. Sulfate <=> Adenylyl sulfate. ATP + Sulfate <=> Diphosphate + Adenylyl sulfate (R00529, EC 2.7.7.4). Catalysed by sulfate adenylyltransferase subunit 1: cysN (OI450_13745); sulfate adenylyltransferase subunit 2: cysD (OI450_13750).
2. Adenylyl sulfate <=> 3'-Phosphoadenylyl sulfate. ATP + Adenylyl sulfate <=> ADP + 3'-Phosphoadenylyl sulfate (R00509, EC 2.7.1.25). Catalysed by adenylylsulfate kinase: cysC (OI450_13740).
3. 3'-Phosphoadenylyl sulfate <=> Sulfite. Thioredoxin + 3'-Phosphoadenylyl sulfate <=> Thioredoxin disulfide + Sulfite + Adenosine 3',5'-bisphosphate (R02021, EC 1.8.4.8). Catalysed by phosphoadenosine phosphosulfate reductase: OI450_13760.
4. Sulfite <=> Hydrogen sulfide. Hydrogen sulfide + 3 NADP+ + 3 H2O <=> Sulfite + 3 NADPH + 3 H+ (R00858, EC 1.8.1.2). Catalysed by sulfite reductase (NADPH) flavoprotein alpha-component: cysJ (OI450_13770), OI450_15995; sulfite reductase (NADPH) hemoprotein beta-component: cysI (OI450_13765).

Reaction sequence 4
1. Nitrate <=> Nitrite. Nitrite + Acceptor + H2O <=> Nitrate + Reduced acceptor (R00798, EC 1.7.99.-). Catalysed by nitrate reductase / nitrite oxidoreductase, alpha subunit: OI450_08890; nitrate reductase / nitrite oxidoreductase, beta subunit: narH (OI450_08895); nitrate reductase gamma subunit: narI (OI450_08905). Alternatively: Nitrate + Hydroquinone <=> Nitrite + Quinone + H2O (R09497, EC 1.7.5.1). Catalysed by nitrate reductase / nitrite oxidoreductase, alpha subunit: OI450_08890; nitrate reductase / nitrite oxidoreductase, beta subunit: narH; nitrate reductase gamma subunit: narI.
2. Nitrite <=> Ammonia. Ammonia + 3 NAD+ + 2 H2O <=> Nitrite + 3 NADH + 3 H+ (R00787, EC 1.7.1.15, 1.7.1.4). Catalysed by nitrite reductase [NAD(P)H]: nirB (OI450_11670); nitrite reductase (NADH) large subunit: nirB (OI450_16870); nitrite reductase (NADH) small subunit: nirD (OI450_16875).

Reaction sequence 5
1. Acetyl-CoA <=> Acetyl phosphate. Acetyl-CoA + Orthophosphate <=> CoA + Acetyl phosphate (R00230, EC 2.3.1.8). Catalysed by phosphate acetyltransferase: pta (OI450_11905).
2. Acetyl phosphate <=> Acetate. ATP + Acetate <=> ADP + Acetyl phosphate (R00315, EC 2.7.2.1). Catalysed by acetate kinase: ackA (OI450_11900).

Reaction sequence 6
1. Phosphoenolpyruvate + CO2 <=> Oxaloacetate. Orthophosphate + Oxaloacetate <=> H2O + Phosphoenolpyruvate + CO2 (R00345, EC 4.1.1.31). Catalysed by phosphoenolpyruvate carboxylase: ppc (OI450_02215).
2. Oxaloacetate <=> (S)-Malate. (S)-Malate + NAD+ <=> Oxaloacetate + NADH + H+ (R00342, EC 1.1.1.37). Catalysed by malate dehydrogenase: mdh (OI450_03235).

Reaction sequence 7 (genes listed for only part of it)
1. Acetyl-CoA <=> Pyruvate. 2 Reduced ferredoxin + Acetyl-CoA + CO2 + 2 H+ <=> 2 Oxidized ferredoxin + Pyruvate + CoA (R01196, EC 1.2.7.1). Catalysed by pyruvate-ferredoxin/flavodoxin oxidoreductase: nifJ (OI450_02840), nifJ (OI450_10540). Alternatively: Pyruvate + CoA + Oxidized flavodoxin <=> Acetyl-CoA + CO2 + Reduced flavodoxin (R10866, EC 1.2.8.1). Catalysed by pyruvate-ferredoxin/flavodoxin oxidoreductase: nifJ.
2. Pyruvate <=> Phosphoenolpyruvate. ATP + Pyruvate + H2O <=> AMP + Phosphoenolpyruvate + Orthophosphate (R00199, EC 2.7.9.2). Catalysed by pyruvate, water dikinase: ppsA (OI450_08330).
3. Phosphoenolpyruvate <=> Oxaloacetate. Reaction R00345 (ppc), as in step 1 of reaction sequence 6.
4. Oxaloacetate <=> (S)-Malate. Reaction R00342 (mdh), as in step 2 of reaction sequence 6.
5. (S)-Malate <=> Fumarate. (S)-Malate <=> Fumarate + H2O (R01082, EC 4.2.1.2). Catalysed by fumarate hydratase, class I: fumA (OI450_15860); fumarate hydratase, class II: fumC (OI450_09510).
6. Fumarate <=> Succinate. Quinone + Succinate <=> Hydroquinone + Fumarate (R02164, EC 1.3.5.1). Catalysed by succinate dehydrogenase flavoprotein subunit: sdhA (OI450_12390); succinate dehydrogenase iron-sulfur subunit: OI450_12385; succinate dehydrogenase cytochrome b subunit: sdhC (OI450_12400); succinate dehydrogenase membrane anchor subunit: sdhD (OI450_12395); succinate dehydrogenase flavoprotein subunit: frdA (OI450_16490); succinate dehydrogenase iron-sulfur subunit: OI450_16495; succinate dehydrogenase subunit C: frdC (OI450_16500); succinate dehydrogenase subunit D: frdD (OI450_16505).
7. Succinate <=> Succinyl-CoA. ATP + Succinate + CoA <=> ADP + Orthophosphate + Succinyl-CoA (R00405, EC 6.2.1.5). Catalysed by succinyl-CoA synthetase alpha subunit: sucD (OI450_12365); succinyl-CoA synthetase beta subunit: sucC (OI450_12370).
8. Succinyl-CoA <=> 2-Oxoglutarate. Reaction R01197. No gene is listed for this step.
9. 2-Oxoglutarate <=> Isocitrate. Isocitrate + NADP+ <=> 2-Oxoglutarate + CO2 + NADPH + H+ (R00267, EC 1.1.1.42). Catalysed by isocitrate dehydrogenase: icd (OI450_10230).
10. Isocitrate <=> cis-Aconitate. Isocitrate <=> cis-Aconitate + H2O (R01900, EC 4.2.1.3). Catalysed by aconitate hydratase: acnA (OI450_08605); aconitate hydratase 2 / 2-methylisocitrate dehydratase: acnB (OI450_14800).
11. cis-Aconitate <=> Citrate. Citrate <=> cis-Aconitate + H2O (R01325, EC 4.2.1.3). Catalysed by aconitate hydratase: acnA; aconitate hydratase 2 / 2-methylisocitrate dehydratase: acnB.
12. Citrate <=> (3S)-Citryl-CoA. Reaction R01322. No gene is listed for this step.
13. (3S)-Citryl-CoA <=> Oxaloacetate + Acetyl-CoA. Reaction R00354. No gene is listed for this step.

Reaction sequence 8 (genes listed for only part of it)
1. CO2 + D-Ribulose 1,5-bisphosphate <=> 3-Phospho-D-glycerate. Reaction R00024. No gene is listed for this step.
2. 3-Phospho-D-glycerate <=> 3-Phospho-D-glyceroyl phosphate. ATP + 3-Phospho-D-glycerate <=> ADP + 3-Phospho-D-glyceroyl phosphate (R01512, EC 2.7.2.3). Catalysed by phosphoglycerate kinase: pgk (OI450_15430).
3. 3-Phospho-D-glyceroyl phosphate <=> D-Glyceraldehyde 3-phosphate. D-Glyceraldehyde 3-phosphate + Orthophosphate + NAD+ <=> 3-Phospho-D-glyceroyl phosphate + NADH + H+ (R01061, EC 1.2.1.12). Catalysed by glyceraldehyde 3-phosphate dehydrogenase (phosphorylating): gapA (OI450_09830).
4. D-Glyceraldehyde 3-phosphate <=> Glycerone phosphate (R01015, EC 5.3.1.1). Catalysed by triosephosphate isomerase (TIM): tpiA (OI450_17740).
5. D-Glyceraldehyde 3-phosphate + Glycerone phosphate <=> D-Fructose 1,6-bisphosphate. D-Fructose 1,6-bisphosphate <=> Glycerone phosphate + D-Glyceraldehyde 3-phosphate (R01068, EC 4.1.2.13). Catalysed by fructose-bisphosphate aldolase, class II: fbaA (OI450_15425).
6. D-Fructose 1,6-bisphosphate <=> D-Fructose 6-phosphate. D-Fructose 1,6-bisphosphate + H2O <=> D-Fructose 6-phosphate + Orthophosphate (R00762, EC 3.1.3.11). Catalysed by fructose-1,6-bisphosphatase II: glpX (OI450_17755); fructose-1,6-bisphosphatase I: fbp (OI450_15500).
7. D-Fructose 6-phosphate + D-Glyceraldehyde 3-phosphate <=> D-Erythrose 4-phosphate + D-Xylulose 5-phosphate. Reaction R01067 (OI450_10805, OI450_10810, tkt), as in step 8 of reaction sequence 1.
8. D-Erythrose 4-phosphate + Glycerone phosphate <=> Sedoheptulose 1,7-bisphosphate. Sedoheptulose 1,7-bisphosphate <=> Glycerone phosphate + D-Erythrose 4-phosphate (R01829, EC 4.1.2.13). Catalysed by fructose-bisphosphate aldolase, class II: fbaA.
9. From the product of step 7: D-Erythrose 4-phosphate + D-Fructose 6-phosphate <=> Sedoheptulose 7-phosphate + D-Glyceraldehyde 3-phosphate. Reaction R08575 (tal), as in step 7 of reaction sequence 1.
10. From the product of step 8: Sedoheptulose 1,7-bisphosphate <=> Sedoheptulose 7-phosphate. Reaction R01845. No gene is listed for this step.
11. Sedoheptulose 7-phosphate + D-Glyceraldehyde 3-phosphate <=> D-Ribose 5-phosphate + D-Xylulose 5-phosphate. Reaction R01641 (OI450_10805, OI450_10810, tkt), as in step 6 of reaction sequence 1.
12. D-Ribose 5-phosphate <=> D-Ribulose 5-phosphate. Reaction R01056 (rpiA), as in step 5 of reaction sequence 1.
13. From the product of step 11: D-Xylulose 5-phosphate <=> D-Ribulose 5-phosphate. Reaction R01529 (rpe), as in step 4 of reaction sequence 1.
14. D-Ribulose 5-phosphate <=> D-Ribulose 1,5-bisphosphate. Reaction R01523. No gene is listed for this step.

Reaction sequence 9 (genes listed for only part of it)
1. Glycine <=> L-Serine. 5,10-Methylenetetrahydrofolate + Glycine + H2O <=> Tetrahydrofolate + L-Serine (R00945, EC 2.1.2.1). Catalysed by glycine hydroxymethyltransferase: OI450_13120.
2. L-Serine <=> Hydroxypyruvate. Reaction R00588. No gene is listed for this step.
3. Hydroxypyruvate <=> D-Glycerate. D-Glycerate + NAD+ <=> Hydroxypyruvate + NADH + H+ (R01388, EC 1.1.1.29, 1.1.1.81). Catalysed by glycerate dehydrogenase: OI450_07230; glyoxylate/hydroxypyruvate reductase: OI450_14615.
4. D-Glycerate <=> 2-Phospho-D-glycerate. D-Glycerate + ATP <=> 2-Phospho-D-glycerate + ADP (R08572, EC 2.7.1.165). Catalysed by glycerate 2-kinase: OI450_13845.
5. 2-Phospho-D-glycerate <=> Phosphoenolpyruvate. 2-Phospho-D-glycerate <=> Phosphoenolpyruvate + H2O (R00658, EC 4.2.1.11). Catalysed by enolase 1/2/3: eno (OI450_13815).
6. Phosphoenolpyruvate <=> Oxaloacetate. Reaction R00345 (ppc), as in step 1 of reaction sequence 6.
7. Oxaloacetate <=> (S)-Malate. Reaction R00342 (mdh), as in step 2 of reaction sequence 6.
8. (S)-Malate <=> L-Malyl-CoA. Reaction R01256. No gene is listed for this step.
9. L-Malyl-CoA <=> Glyoxylate. Reaction R00473. No gene is listed for this step.
10. Glyoxylate <=> Glycine. Reaction R00588. No gene is listed for this step.

Reaction sequence 10 (genes listed for only part of it)
1. Oxaloacetate + Propanoyl-CoA <=> 2-Methylcitrate. Reaction R00931. No gene is listed for this step.
2. 2-Methylcitrate <=> 2-Methyl-trans-aconitate. Reaction R11263. No gene is listed for this step.
3. 2-Methyl-trans-aconitate <=> (Z)-But-2-ene-1,2,3-tricarboxylate. Reaction R11264. No gene is listed for this step.
4. (Z)-But-2-ene-1,2,3-tricarboxylate <=> (2S,3R)-3-Hydroxybutane-1,2,3-tricarboxylate. (2S,3R)-3-Hydroxybutane-1,2,3-tricarboxylate <=> (Z)-But-2-ene-1,2,3-tricarboxylate + H2O (R04425, EC 4.2.1.99). Catalysed by aconitate hydratase 2 / 2-methylisocitrate dehydratase: acnB; aconitate hydratase A / 2-methylisocitrate dehydratase: acnA.
5. (2S,3R)-3-Hydroxybutane-1,2,3-tricarboxylate <=> Succinate. Reaction R00409. No gene is listed for this step.
6. Succinate <=> Fumarate. Reaction R02164 (sdhA, OI450_12385, sdhC, sdhD, frdA, OI450_16495, frdC, frdD), as in step 6 of reaction sequence 7.
7. Fumarate <=> (S)-Malate. Reaction R01082 (fumA, fumC), as in step 5 of reaction sequence 7.
8. (S)-Malate <=> Oxaloacetate. Reaction R00342 (mdh), as in step 2 of reaction sequence 6. Alternatively: (S)-Malate + Quinone <=> Oxaloacetate + Hydroquinone (R00361, EC 1.1.5.4). Catalysed by malate dehydrogenase (quinone): mqo (OI450_12085).

Reaction sequence 11 (genes listed for only part of it)
1. L-Aspartate <=> 4-Phospho-L-aspartate. ATP + L-Aspartate <=> ADP + 4-Phospho-L-aspartate (R00480, EC 2.7.2.4). Catalysed by aspartate kinase: lysC (OI450_16550); bifunctional aspartokinase / homoserine dehydrogenase 1: thrA (OI450_15330); bifunctional aspartokinase / homoserine dehydrogenase 2: OI450_00615.
2. 4-Phospho-L-aspartate <=> L-Aspartate 4-semialdehyde. L-Aspartate 4-semialdehyde + Orthophosphate + NADP+ <=> 4-Phospho-L-aspartate + NADPH + H+ (R02291, EC 1.2.1.11). Catalysed by aspartate-semialdehyde dehydrogenase: asd (OI450_17390).
3. L-Aspartate 4-semialdehyde <=> L-2,4-Diaminobutanoate. L-Glutamate + L-Aspartate 4-semialdehyde <=> 2-Oxoglutarate + L-2,4-Diaminobutanoate (R06977, EC 2.6.1.76). Catalysed by diaminobutyrate-2-oxoglutarate transaminase: OI450_09435.
4. L-2,4-Diaminobutanoate <=> N(gamma)-Acetyldiaminobutyrate. Reaction R06978. No gene is listed for this step.
5. N(gamma)-Acetyldiaminobutyrate <=> Ectoine. Reaction R06979. No gene is listed for this step.

Further reactions
  Acetyl-CoA <=> Malonyl-CoA. ATP + Acetyl-CoA + HCO3- <=> ADP + Orthophosphate + Malonyl-CoA (R00742, EC 6.4.1.2). Catalysed by acetyl-CoA carboxylase, biotin carboxylase subunit: accC (OI450_01070); acetyl-CoA carboxylase carboxyl transferase subunit alpha: accA (OI450_04195); acetyl-CoA carboxylase carboxyl transferase subunit beta: accD (OI450_11970); acetyl-CoA carboxylase biotin carboxyl carrier protein: accB (OI450_01075).
  Propenoyl-CoA <=> Propanoyl-CoA. Propanoyl-CoA + NADP+ <=> Propenoyl-CoA + NADPH + H+ (R00919, EC 1.3.1.-). Catalysed by acrylyl-CoA reductase (NADPH): OI450_01095.
  Acetoacetyl-CoA <=> Acetyl-CoA. 2 Acetyl-CoA <=> CoA + Acetoacetyl-CoA (R00238, EC 2.3.1.9). Catalysed by acetyl-CoA C-acetyltransferase: OI450_05115.
  2-Hydroxymuconate <=> gamma-Oxalocrotonate (R03966, EC 5.3.2.6). Catalysed by 4-oxalocrotonate tautomerase: OI450_03115, pptA (OI450_09445).
  Acetaldehyde <=> Acetyl-CoA. Acetaldehyde + CoA + NAD+ <=> Acetyl-CoA + NADH + H+ (R00228, EC 1.2.1.10). Catalysed by acetaldehyde dehydrogenase / alcohol dehydrogenase: adhE (OI450_09735).
  2-Hydroxy-5-methyl-cis,cis-muconate <=> 2-Oxo-5-methyl-cis-muconate (R05389, EC 5.3.2.6). Catalysed by 4-oxalocrotonate tautomerase: OI450_03115, pptA.
  Oxaloacetate + Acetyl-CoA <=> Citrate. Citrate + CoA <=> Acetyl-CoA + H2O + Oxaloacetate (R00351, EC 2.3.3.1). Catalysed by citrate synthase: OI450_12410, OI450_17035.
  Isocitrate <=> Oxalosuccinate. Isocitrate + NADP+ <=> Oxalosuccinate + NADPH + H+ (R01899, EC 1.1.1.42). Catalysed by isocitrate dehydrogenase: icd.
  Oxalosuccinate <=> 2-Oxoglutarate. Oxalosuccinate <=> 2-Oxoglutarate + CO2 (R00268, EC 1.1.1.42). Catalysed by isocitrate dehydrogenase: icd.
  2-Oxoglutarate <=> L-Glutamate. L-Glutamate + NADP+ + H2O <=> 2-Oxoglutarate + Ammonia + NADPH + H+ (R00248, EC 1.4.1.13, 1.4.1.4). Catalysed by glutamate dehydrogenase (NADP+): gdhA (OI450_18130); glutamate synthase (NADPH) large chain: gltB (OI450_01330); glutamate synthase (NADPH) small chain: OI450_01325.
  5-Oxopentanoate <=> Glutarate. 5-Oxopentanoate + NAD+ + H2O <=> Glutarate + NADH + H+ (R02401, EC 1.2.1.20). Catalysed by succinate-semialdehyde dehydrogenase / glutarate-semialdehyde dehydrogenase: OI450_03720, OI450_08945, OI450_15110.
  (R)-2-Hydroxyglutarate <=> 2-Oxoglutarate (R13036, EC 1.1.-.-). Catalysed by (R)-2-hydroxyglutarate dehydrogenase: OI450_08350.
  Acetate <=> Acetyl-CoA. ATP + Acetate + CoA <=> AMP + Diphosphate + Acetyl-CoA (R00235, EC 6.2.1.1). Catalysed by acetyl-CoA synthetase: acs (OI450_02745).
  CO2 <=> Formate. CO2 + Hydrogen <=> Formate (R12754, EC 1.17.98.5). Catalysed by formate dehydrogenase (hydrogenase) / hydrogen-dependent carbon dioxide reductase: fdhF (OI450_11340).
  10-Formyltetrahydrofolate <=> 5,10-Methenyltetrahydrofolate. 5,10-Methenyltetrahydrofolate + H2O <=> 10-Formyltetrahydrofolate + H+ (R01655, EC 3.5.4.9). Catalysed by methylenetetrahydrofolate dehydrogenase (NADP+) / methenyltetrahydrofolate cyclohydrolase: folD (OI450_11560).
  5,10-Methenyltetrahydrofolate <=> 5,10-Methylenetetrahydrofolate. 5,10-Methylenetetrahydrofolate + NADP+ <=> 5,10-Methenyltetrahydrofolate + NADPH (R01220, EC 1.5.1.5). Catalysed by methylenetetrahydrofolate dehydrogenase (NADP+) / methenyltetrahydrofolate cyclohydrolase: folD.
  5,10-Methylenetetrahydrofolate <=> 5-Methyltetrahydrofolate. 5-Methyltetrahydrofolate + NAD+ <=> 5,10-Methylenetetrahydrofolate + NADH + H+ (R07168, EC 1.5.1.54). Catalysed by methylenetetrahydrofolate reductase (NADH): metF (OI450_00650).
  Cadaverine <=> 5-Aminopentanal. Cadaverine + 2-Oxoglutarate <=> 5-Aminopentanal + L-Glutamate (R12214, EC 2.6.1.82). Catalysed by putrescine aminotransferase: ygjG (OI450_11210).
  5-Aminopentanal <=> 5-Aminopentanoate. 5-Aminopentanal + NAD+ + H2O <=> 5-Aminopentanoate + NADH + H+ (R12215, EC 1.2.1.19). Catalysed by aminobutyraldehyde dehydrogenase: patD (OI450_11215).
  (2R)-3-Sulfolactate <=> 3-Sulfopyruvate. (2R)-3-Sulfolactate + NAD+ <=> 3-Sulfopyruvate + NADH + H+ (R07136, EC 1.1.1.37). Catalysed by malate dehydrogenase: mdh.
  D-Galactonate <=> 2-Dehydro-3-deoxy-D-galactonate. D-Galactonate <=> 2-Dehydro-3-deoxy-D-galactonate + H2O (R03033, EC 4.2.1.6). Catalysed by galactonate dehydratase: dgoD (OI450_00095), dgoD (OI450_04290).
  Ascorbate <=> L-Ascorbate 6-phosphate. Protein N(pi)-phospho-L-histidine + Ascorbate <=> Protein histidine + L-Ascorbate 6-phosphate (R07671, EC 2.7.1.194). Catalysed by ascorbate PTS system EIIA or EIIAB component: OI450_14750; ascorbate PTS system EIIB component: OI450_14755; ascorbate PTS system EIIC component: OI450_14760.
  D-Fructose 6-phosphate <=> D-Fructose 1,6-bisphosphate. ATP + D-Fructose 6-phosphate <=> ADP + D-Fructose 1,6-bisphosphate (R00756, EC 2.7.1.11). Catalysed by 6-phosphofructokinase 1: pfkA (OI450_17660).
  Oxaloacetate <=> Phosphoenolpyruvate. ATP + Oxaloacetate <=> ADP + Phosphoenolpyruvate + CO2 (R00341, EC 4.1.1.49). Catalysed by phosphoenolpyruvate carboxykinase (ATP): pckA (OI450_17005).
  Nitrite <=> Ammonia. Ammonia + 3 NADP+ + 2 H2O <=> Nitrite + 3 NADPH + 3 H+ (R00789, EC 1.7.1.4). Catalysed by nitrite reductase [NAD(P)H]: nirB.
  Acetylene <=> Ethylene. Acetylene + Reduced ferredoxin + 2 H+ + ATP + H2O <=> Ethylene + Oxidized ferredoxin + ADP + Orthophosphate (R05496, EC 1.18.6.1). Catalysed by nitrogenase molybdenum-iron protein alpha chain: nifD (OI450_10635); nitrogenase iron protein NifH: nifH (OI450_10640); nitrogenase molybdenum-iron protein beta chain: nifK (OI450_10630).
  Ethylene glycol <=> Glycolaldehyde. Ethylene glycol + NAD+ <=> Glycolaldehyde + NADH + H+ (R01781, EC 1.1.1.77). Catalysed by lactaldehyde reductase: fucO (OI450_03510).
  Glycolaldehyde <=> Glycolate. Glycolaldehyde + NAD+ + H2O <=> Glycolate + NADH + H+ (R01333, EC 1.2.1.21). Catalysed by lactaldehyde dehydrogenase / glycolaldehyde dehydrogenase: aldA (OI450_17785).
  Glycolate <=> Glyoxylate. Glycolate + NADP+ <=> Glyoxylate + NADPH + H+ (R00465, EC 1.1.1.79). Catalysed by glyoxylate/hydroxypyruvate reductase: OI450_14615.
  Glycolate <=> Glyoxylate. Glycolate + NAD+ <=> Glyoxylate + NADH + H+ (R00717, EC 1.1.1.29). Catalysed by glycerate dehydrogenase: OI450_07230.
  Pyruvate <=> Phosphoenolpyruvate. ATP + Pyruvate <=> ADP + Phosphoenolpyruvate (R00200, EC 2.7.1.40). Catalysed by pyruvate kinase: pykF (OI450_08405), pyk (OI450_10380).
  Phosphoenolpyruvate <=> 3-Phosphonopyruvate (R00661, EC 5.4.2.9). Catalysed by phosphoenolpyruvate phosphomutase: aepX (OI450_03795).
  3-Phosphonopyruvate <=> Phosphonoacetaldehyde. 3-Phosphonopyruvate <=> Phosphonoacetaldehyde + CO2 (R04053, EC 4.1.1.82). Catalysed by phosphonopyruvate decarboxylase: aepY (OI450_03790).

Name of this pathway: Microbial metabolism in diverse environments - Pectobacterium cacticida
KEGG pathway pcac01120
Class: Pathway map
